Purine and Pyrimidine Biosynthesis in Bacillus subtilis subsp. subtilis str. 168
Subsystem of PheL2_transposed_filled_constrained (YahyaFarooqi/AntiGEM), a genome-scale metabolic model of Bacillus subtilis subsp. subtilis str. 168. It holds 16 reactions and 15 genes.
The model file names no subsystems; reactions are grouped by the subsystem or pathway that their identifiers have in BiGG, VMH, KEGG or MetaCyc, so a group may be only a fragment of its pathway.

1. Aspartate carbamoyltransferase (ASPCT), EC 2.1.3.2
   L-Aspartate + Carbamoyl phosphate → N-Carbamoyl-L-aspartate + H+ + Phosphate  (cytosol)
   Genes: pyrB

2. Dihydroorotase (DHORTS), EC 3.5.2.3
   N-Carbamoyl-L-aspartate + H+ → (S)-Dihydroorotate + H2O  (cytosol)
   Genes: pyrC

3. Dihydoorotic acid dehydrogenase  irreversible (DHORDi), EC 1.3.99.11
   (S)-Dihydroorotate + O2 → Hydrogen peroxide + Orotate  (cytosol)
   Genes: pyrK and pyrD

4. Orotate phosphoribosyltransferase (ORPT), EC 2.4.2.10
   Orotate + 5-Phospho-alpha-D-ribose 1-diphosphate → Orotidine 5'-phosphate + Diphosphate  (cytosol)
   Genes: pyrE

5. Orotidine-5'-phosphate decarboxylase (OMPDC), EC 4.1.1.23
   H+ + Orotidine 5'-phosphate → CO2 + UMP  (cytosol)
   Genes: pyrF

6. Glutamine phosphoribosyldiphosphate amidotransferase (GLUPRT), EC 2.4.2.14
   L-Glutamine + H2O + 5-Phospho-alpha-D-ribose 1-diphosphate → L-Glutamate + Diphosphate + 5-Phospho-beta-D-ribosylamine  (cytosol)
   Genes: purF

7. Phosphoribosylglycinamide synthase (PRAGSr), EC 6.3.4.13
   ATP + Glycine + 5-Phospho-beta-D-ribosylamine → ADP + N1-(5-Phospho-D-ribosyl)glycinamide + H+ + Phosphate  (cytosol)
   Genes: purD

8. Phosphoribosylglycinamide formyltransferase (GARFT), EC 2.1.2.2
   10-Formyltetrahydrofolate + N1-(5-Phospho-D-ribosyl)glycinamide → N2-Formyl-N1-(5-phospho-D-ribosyl)glycinamide + H+ + 5,6,7,8-Tetrahydrofolate  (cytosol)
   Genes: purN

9. Phosphoribosylaminoimidazolesuccinocarboxamide synthase (PRASCSi), EC 6.3.2.6
   5-amino-1-(5-phospho-D-ribosyl)imidazole-4-carboxylate + L-Aspartate + ATP → (S)-2-[5-Amino-1-(5-phospho-D-ribosyl)imidazole-4-carboxamido]succinate + ADP + H+ + Phosphate  (cytosol)
   Genes: purC

10. Adenylosuccinate lyase (ADSL2r), EC 4.3.2.2
   (S)-2-[5-Amino-1-(5-phospho-D-ribosyl)imidazole-4-carboxamido]succinate → 5-Amino-1-(5-Phospho-D-ribosyl)imidazole-4-carboxamide + Fumarate  (cytosol)
   Genes: purB

11. Phosphoribosylaminoimidazolecarboxamide formyltransferase (AICART), EC 2.1.2.3
   10-Formyltetrahydrofolate + 5-Amino-1-(5-Phospho-D-ribosyl)imidazole-4-carboxamide → 5-Formamido-1-(5-phospho-D-ribosyl)imidazole-4-carboxamide + 5,6,7,8-Tetrahydrofolate  (cytosol)
   Genes: purH

12. IMP cyclohydrolase (IMPC), EC 2.1.2.3, 3.5.4.10
   5-Formamido-1-(5-phospho-D-ribosyl)imidazole-4-carboxamide → H2O + IMP  (cytosol)
   Genes: purH

13. Adenylosuccinate synthase (ADSS), EC 6.3.4.4
   L-Aspartate + GTP + IMP → N6-(1,2-Dicarboxyethyl)-AMP + GDP + 2 H+ + Phosphate  (cytosol)
   Genes: purA

14. Adenylsuccinate lyase (ADSL1r), EC 4.3.2.2
   N6-(1,2-Dicarboxyethyl)-AMP → AMP + Fumarate  (cytosol)
   Genes: purB

15. IMP dehydrogenase (IMPD), EC 1.1.1.205
   H2O + IMP + NAD+ → H+ + NADH + Xanthosine 5'-phosphate  (cytosol)
   Genes: guaB

16. GMP synthase (GMPS2), EC 6.3.5.2
   ATP + L-Glutamine + H2O + Xanthosine 5'-phosphate → AMP + L-Glutamate + GMP + 2 H+ + Diphosphate  (cytosol)
   Genes: guaA

Genes: purB, purA, purH, pyrB, pyrC, pyrK, pyrD, purF, purN, guaA, guaB, purD, purC, pyrF, pyrE